KBase model GCF_000143145.1: Lysine degradation
Organism: Hyphomicrobium denitrificans ATCC 51888
3 reactions and 2 genes.
The model file names no subsystems; reactions are grouped by the subsystem or pathway that their identifiers have in BiGG, VMH, KEGG or MetaCyc, so a group may be only a fragment of its pathway.

reaction | equation | compartment | EC | gene rule | PMID
6-Amino-2-oxohexanoate cyclation | 2-Oxo-6-aminocaproate => H2O + H+ + delta1-Piperideine-2-carboxylate | cytosol | - | - | -
L-Lysine 2,3-aminomutase | L-Lysine <=> L-beta-Lysine | cytosol | 5.4.3.2 | HDEN_RS07080 | -
Butanoyl-CoA:(acceptor) 2,3-oxidoreductase | NADH + H+ + Crotonyl-CoA => NAD + Butyryl-CoA | cytosol | 1.3.1.44, 1.3.8.1 | HDEN_RS06915 | -